iCN718 strain model 470.1869: genome-scale metabolic model of Acinetobacter baumannii strain 470.1869
A strain model derived from iCN718 by gene presence; gene names are those of the reference strain.

The model has 1011 reactions, 888 metabolites and 689 genes. Metabolites by compartment: cytosol 767, extracellular space 119, periplasm 1, endoplasmic reticulum 1.

Subsystems (reactions, genes):
- Extracellular exchange: 119, 0
- Reactions with no subsystem: 67, 29
- Purine metabolism: 41, 28
- Pyrimidine metabolism: 27, 15
- Phenylalanine, tyrosine and tryptophan biosynthesis: 25, 27
- Glycerophospholipid metabolism: 24, 29
- Glycine, serine and threonine metabolism: 20, 36
- Urea cycle and metabolism of amino groups: 20, 24
- Porphyrin and chlorophyll metabolism: 20, 13
- Pyruvate metabolism: 19, 27
- Arginine and proline metabolism: 18, 13
- Histidine metabolism: 18, 27
- Nicotinate and nicotinamide metabolism: 18, 16
- Glycolysis/ Gluconeogenesis: 17, 29
- Tyrosine metabolism: 17, 38
- Ubiquinone biosynthesis: 16, 8
- Butanoate metabolism: 15, 41
- Valine, leucine and isoleucine biosynthesis: 14, 15
- Purine metabolism (De novo): 14, 15
- Valine, leucine and isoleucine degradation: 14, 27
- Folate biosynthesis: 14, 13
- Nitrogen metabolism: 13, 15
- Lipopolysaccharide biosynthesis: 13, 13
- Cysteine metabolism: 12, 10
- TCA cycle: 11, 17
- Pentose phosphate pathway: 11, 9
- Methionine metabolism: 11, 11
- Lysine biosynthesis: 11, 14
- Phenylalanine metabolism: 11, 27
- Tryptophan metabolism: 11, 17
- Peptidoglycan biosynthesis: 11, 9
- Vitamin B6 metabolism: 11, 7
- Pantothenate and CoA biosynthesis: 11, 10
- Propanoate metabolism: 10, 24
- Biosynthesis of steroids: 10, 7
- Riboflavin metabolism: 10, 8
- Aminosugars metabolism: 9, 7
- Glyoxylate and dicarboxylate metabolism: 9, 10
- Fatty acid metabolism: 9, 13
- Thiamine metabolism: 9, 8
- One carbon pool by folate: 9, 7
- Pyrimidine metabolism (De novo): 8, 7
- Alanine and aspartate metabolism: 8, 10
- Intracellular demand: 8, 0
- Oxidative phosphorylation: 7, 30
- Glycerolipid metabolism: 7, 9
- Glutamate metabolism: 7, 13
- Selenoamino acid metabolism: 7, 8
- Fructose and mannose metabolism: 6, 16
- Sulfur metabolism: 6, 6
- Biotin metabolism: 6, 5
- Nucleotide sugars metabolism: 5, 1
- beta-Alanine metabolism: 5, 6
- Glutathione metabolism: 5, 8
- Lysine degradation: 5, 4
- Fatty acid biosynthesis: 4, 16
- Starch and sucrose metabolism: 3, 2
- Aminophosphonate metabolism: 3, 5
- FUM transport: 3, 3
- ALA transport: 3, 1
- ARG transport: 3, 1
- ASN transport: 3, 0
- GLN transport: 3, 0
- GLU transport: 3, 6
- GLY transport: 3, 0
- PRO transport: 3, 4
- Galactose metabolism: 2, 2
- D-Glutamine and D-glutamate metabolism: 2, 4
- D-Alanine metabolism: 2, 3
- Biomass and maintenance functions: 2, 0
- MAL transport: 2, 2
- SUCC transport: 2, 1
- ASP transport: 2, 5
- CYS transport: 2, 0
- HIS transport: 2, 4
- ILE transport: 2, 1
- LEU transport: 2, 1
- LYS transport: 2, 5
- MET transport: 2, 6
- PHE transport: 2, 4
- SER transport: 2, 0
- THR transport: 2, 0
- TYR transport: 2, 3
- VAL transport: 2, 1
- Cyanoamino acid metabolism: 2, 1
- Transport, Extracellular: 2, 2
- Pentose and glucuronate interconversions: 1, 1
- Ascorbate and aldarate metabolism: 1, 3
- Inositol metabolism: 1, 2
- Taurine and hypotaurine metabolism: 1, 1
- Coenzymes and prosthetic groups: 1, 2
- IMAL transport: 1, 0
- FRU transport: 1, 0
- GLC transport: 1, 0
- GLUC transport: 1, 0
- MLT transport: 1, 0
- MNT transport: 1, 0
- NAGA transport: 1, 0
- SUC transport: 1, 0
- TRE transport: 1, 0
- 2PG transport: 1, 0
- 3PG transport: 1, 0
- AKG transport: 1, 1
- CIT transport: 1, 0
- FORMATE transport: 1, 0
- ICIT transport: 1, 0
- GLYCOLATE transport: 1, 0
- NO3 transport: 1, 4
- PI transport: 1, 1
- SLF transport: 1, 4
- DALA transport: 1, 0
- DGLU transport: 1, 0
- TRP transport: 1, 3
- DSER transport: 1, 0
- ORN transport: 1, 1
- PTRC transport: 1, 0
- SPRMD transport: 1, 0
- UREA transport: 1, 0
- CHOLINE transport: 1, 4
- ADN transport: 1, 0
- CYTD transport: 1, 0
- DA transport: 1, 0
- DC transport: 1, 0
- DG transport: 1, 0
- DT transport: 1, 0
- DU transport: 1, 0
- GSN transport: 1, 0
- URI transport: 1, 0
- CT transport: 1, 1
- XAN transport: 1, 1
- URA transport: 1, 2
- TR transport: 1, 7
- ETHA transport: 1, 0
- BETAINE transport: 1, 1
- BZ transport: 1, 0
- Glycolysis/Gluconeogensis/Butanoate metabolism: 1, 0
- Fatty acid biosynthesis             (nonanoic acid; c9:0): 1, 8
- Fatty acid biosynthesis             (decanoic acid; c10:0): 1, 8
- Fatty acid biosynthesis         (undecanoic acid; c11:0): 1, 8
- Fatty acid biosynthesis         (dodecanoic acid; c12:0): 1, 8
- Fatty acid biosynthesis           (tridecanoic acid; c13:0): 1, 8
- Fatty acid biosynthesis       (tetradecanoic acid; c14:0): 1, 8
- Fatty acid biosynthesis     (pentadecanoic acid; c15:0): 1, 8
- Fatty acid biosynthesis     (pentadecenoic acid; c15:1): 1, 8
- Fatty acid biosynthesis      (hexadecanoic acid; c16:0): 1, 8
- Fatty acid biosynthesis      (hexadecenoic acid; c16:1): 1, 8
- Fatty acid biosynthesis     (heptadecanoic acid; c17:0): 1, 8
- Fatty acid biosynthesis     (heptadecenoic acid; c17:1): 1, 8
- Fatty acid biosynthesis      (octadecanoic acid; c18:0): 1, 8
- Fatty acid biosynthesis      (octadecenoic acid; c18:1): 1, 8
- Fatty acid biosynthesis     (nonadecanoic acid; c19:0): 1, 8
- Fatty acid biosynthesis     (nonadecenoic acid; c19:1): 1, 8
- Fatty acid biosynthesis          (eicosanoic acid; c20:0): 1, 8
- Fatty acid metabolism           (decanoic acid; c10:0): 1, 24
- Fatty acid metabolism           (dodecanoic acid; c12:0): 1, 24
- Fatty acid metabolism        (tetradecanoic acid; c14:0): 1, 24
- Fatty acid metabolism      (pentadecanoic acid; c15:0): 1, 24
- Fatty acid metabolism       (hexadecanoic acid; c16:0): 1, 24
- Fatty acid metabolism       (hexadecenoic acid; c16:1): 1, 24
- Fatty acid metabolism       (heptadecanoic acid; c17:0): 1, 24
- Fatty acid metabolism       (heptadecenoic acid; c17:1): 1, 24
- Fatty acid metabolism        (octadecanoic acid; c18:0): 1, 24
- Fatty acid metabolism        (octadecenoic acid; c18:1): 1, 24
- Intracellular source/sink: 1, 0

Biomass reaction BIOMASS__3: 46 ATP C10H12N5O13P3 + 0.03 Cav c + 0.02 Lipids c + 0.005 Lps c + 0.027 Peptido + 0.04 Phospholipid c + 0.6 protein + 0.19 RNA c => 46 ADP C10H12N5O10P2 + Biomass: total + 46 Phosphate